One subsystem of Path2Models BMID000000140735, a genome-scale metabolic model of Alicyclobacillus acidocaldarius subsp. acidocaldarius (strain ATCC 27009 / DSM 446 / 104-1A): 24 reactions and 12 genes.
The model assigns no subsystems; reactions are grouped by the KEGG pathway of their KEGG reaction, so a group may be only a fragment of its pathway. Arrows are two-way because the pipeline did not curate directions.

1. R03898, EC 4.2.1.35
   H2O + citraconate(2-) <-> D-erythro-3-methylmalate(2-)  (intracellular)
   Genes: Aaci_2224 or Aaci_2225

2. (2R,3S)-3-methylmalate:NAD+ oxidoreductase, EC 1.1.1.85, 1.1.1.n5
   NADH(2-) + CO(2) + 2-oxobutanoate <-> D-erythro-3-methylmalate(2-) + NAD(+)  (intracellular)
   Genes: Aaci_2226

3. L-leucine:NAD+ oxidoreductase (deaminating), EC 1.4.1.9
   H(+) + NADH(2-) + NH4(+) + 4-methyl-2-oxopentanoate <-> L-leucine zwitterion + H2O + NAD(+)  (intracellular)
   Genes: Aaci_1459 or Aaci_2232

4. L-Leucine:2-oxoglutarate aminotransferase, EC 2.6.1.42, 2.6.1.6, 2.6.1.67
   4-methyl-2-oxopentanoate + L-glutamate <-> L-leucine zwitterion + 2-oxoglutarate  (intracellular)
   Genes: Aaci_2232 or Aaci_1459

5. L-Valine:2-oxoglutarate aminotransferase, EC 2.6.1.42, 2.6.1.6
   3-methyl-2-oxobutanoate + L-glutamate <-> L-valine zwitterion + 2-oxoglutarate  (intracellular)
   Genes: Aaci_2232 or Aaci_1459

6. L-Isoleucine:2-oxoglutarate aminotransferase, EC 2.6.1.42, 2.6.1.67
   2-oxoglutarate + L-isoleucine zwitterion <-> (S)-3-methyl-2-oxovalerate + L-glutamate  (intracellular)
   Genes: Aaci_2232 or Aaci_1459

7. (R)-2,3-Dihydroxy-3-methylpentanoate hydro-lyase, EC 4.2.1.9
   H2O + (S)-3-methyl-2-oxovalerate <-> (2R,3R)-2,3-dihydroxy-3-methylpentanoate  (intracellular)
   Genes: Aaci_2230

8. (R)-2,3-Dihydroxy-3-methylpentanoate:NADP+ oxidoreductase (isomerizing), EC 1.1.1.86
   H(+) + (R)-3-hydroxy-3-methyl-2-oxopentanoate + NADPH <-> (2R,3R)-2,3-dihydroxy-3-methylpentanoate + NADP(+)  (intracellular)
   Genes: Aaci_2227

9. (R)-2,3-Dihydroxy-3-methylbutanoate:NADP+ oxidoreductase (isomerizing), EC 1.1.1.86
   H(+) + 3-hydroxy-3-methyl-2-oxobutanoate + NADPH <-> NADP(+) + 2,3-dihydroxy-3-methylbutanoate  (intracellular)
   Genes: Aaci_2227

10. 2,3-Dihydroxy-3-methylbutanoate hydro-lyase, EC 4.2.1.9
   2,3-dihydroxy-3-methylbutanoate <-> H2O + 3-methyl-2-oxobutanoate  (intracellular)
   Genes: Aaci_2230

11. acetyl-CoA:3-methyl-2-oxobutanoate C-acetyltransferase (thioester-hydrolysing, carboxymethyl-forming), EC 2.3.3.13, 4.1.3.12
   H2O + acetyl-CoA(4-) + 3-methyl-2-oxobutanoate <-> H(+) + CoA + (2S)-2-isopropylmalate(2-)  (intracellular)
   Genes: Aaci_0264 or Aaci_0849

12. 2-Isopropylmalate hydro-lyase, EC 4.2.1.33
   (2S)-2-isopropylmalate(2-) <-> 2-isopropylmaleate(2-) + H2O  (intracellular)
   Genes: Aaci_2224 or Aaci_2225

13. 3-Isopropylmalate hydro-lyase, EC 4.2.1.33
   (2R,3S)-3-isopropylmalate(2-) <-> 2-isopropylmaleate(2-) + H2O  (intracellular)
   Genes: Aaci_2224 or Aaci_2225

14. L-Valine:NAD+ oxidoreductase(deaminating), EC 1.4.1.23, 1.4.1.9
   H(+) + NADH(2-) + NH4(+) + 3-methyl-2-oxobutanoate <-> L-valine zwitterion + H2O + NAD(+)  (intracellular)
   Genes: Aaci_1459 or Aaci_2232

15. 3-Isopropylmalate:NAD+ oxidoreductase, EC 1.1.1.85
   H(+) + NADH(2-) + (2S)-2-isopropyl-3-oxosuccinate(2-) <-> NAD(+) + (2R,3S)-3-isopropylmalate(2-)  (intracellular)
   Genes: Aaci_2226

16. L-Isoleucine:NAD+ oxidoreductase(deaminating), EC 1.4.1.9
   H2O + L-isoleucine zwitterion + NAD(+) <-> H(+) + NADH(2-) + NH4(+) + (S)-3-methyl-2-oxovalerate  (intracellular)
   Genes: Aaci_1459 or Aaci_2232

17. L-threonine ammonia-lyase (2-oxobutanoate-forming), EC 4.3.1.19
   NH4(+) + 2-oxobutanoate <-> L-threonine zwitterion  (intracellular)
   Genes: Aaci_0801

18. L-Valine:pyruvate aminotransferase, EC 2.6.1.66
   3-methyl-2-oxobutanoate + L-alanine zwitterion <-> L-valine zwitterion + pyruvate  (intracellular)
   Genes: Aaci_1459 or Aaci_2232

19. pyruvate:2-oxobutanoate acetaldehydetransferase (decarboxylating), EC 2.2.1.6, 4.1.3.18
   H(+) + 2-oxobutanoate + pyruvate <-> (S)-2-hydroxy-2-ethyl-3-oxobutanoate + CO(2)  (intracellular)
   Genes: Aaci_2228 or Aaci_2229

20. (S)-2-Aceto-2-hydroxybutanoate:NADP+ oxidoreductase (isomerizing), EC 1.1.1.86, 5.4.99.3
   (S)-2-hydroxy-2-ethyl-3-oxobutanoate <-> (R)-3-hydroxy-3-methyl-2-oxopentanoate  (intracellular)
   Genes: Aaci_2227

21. pyruvate:pyruvate acetaldehydetransferase (decarboxylating), EC 2.2.1.6, 4.1.3.18
   H(+) + 2 pyruvate <-> CO(2) + 2-acetyllactate  (intracellular)
   Genes: Aaci_2228 or Aaci_2229

22. 2-Acetolactate methylmutase, EC 1.1.1.86, 5.4.99.3
   3-hydroxy-3-methyl-2-oxobutanoate <-> 2-acetyllactate  (intracellular)
   Genes: Aaci_2227

23. R01652, EC 1.1.1.85
   H(+) + (2S)-2-isopropyl-3-oxosuccinate(2-) <-> CO(2) + 4-methyl-2-oxopentanoate  (intracellular)
   Genes: Aaci_2226

24. (R)-2-Methylmalate hydro-lyase, EC 4.2.1.35
   H2O + citraconate(2-) <-> D-citramalate(2-)  (intracellular)
   Genes: Aaci_2224 or Aaci_2225

Subsystem: Valine, leucine and isoleucine biosynthesis